Organism: Escherichia coli W
Category: Metabolite Pathway / Metabolic
Propagated by homology from SMP0000975

## Description
The biosynthesis of a enterobacterial common antigen can begin with a di-trans,octa-cis-undecaprenyl phosphate interacts with a Uridine diphosphate-N-acetylglucosamine through undecaprenyl-phosphate α-N-acetylglucosaminyl transferase resulting in a N-acetyl-α-D-glucosaminyl-diphospho-ditrans,octacis-undecaprenol and a Uridine 5'-monophosphate. The N-acetyl-α-D-glucosaminyl-diphospho-ditrans,octacis-undecaprenol then reacts with an UDP-ManNAcA from the Amino sugar and nucleotide sugar metabolism pathway. This reaction is metabolized by a UDP-N-acetyl-D-mannosaminuronic acid transferase resulting in a uridine 5' diphosphate, a hydrogen ion and a Undecaprenyl N-acetyl-glucosaminyl-N-acetyl-mannosaminuronate-4-acetamido-4,6-dideoxy-D-galactose pyrophosphate. Glucose 1 phosphate can be metabolize by interacting with a hydrogen ion and a thymidine 5-triphosphate by either reacting with a dTDP-glucose pyrophosphorylase or a dTDP-glucose pyrophosphorylase 2 resulting in the release of a pyrophosphate and a dTDP-D-glucose. The latter compound is then dehydrated through an dTDP-glucose 4,6-dehydratase 2 resulting in water and dTDP-4-dehydro-6-deoxy-D-glucose. The latter compound interacts with L-glutamic acid through a dTDP-4-dehydro-6-deoxy-D-glucose transaminase resulting in the release of oxoglutaric acid and dTDP-thomosamine. The latter compound interacts with acetyl-coa through a dTDP-fucosamine acetyltransferase resulting in a Coenzyme A, a hydrogen Ion and a TDP-Fuc4NAc. Undecaprenyl N-acetyl-glucosaminyl-N-acetyl-mannosaminuronate-4-acetamido-4,6-dideoxy-D-galactose pyrophosphate then interacts with a TDP--Fuc4NAc through a 4-acetamido-4,6-dideoxy-D-galactose transferase resulting in a hydrogen ion, a dTDP and a Undecaprenyl N-acetyl-glucosaminyl-N-acetyl-mannosaminuronate-4-acetamido-4,6-dideoxy-D-galactose pyrophosphate. This compound is then transported through a protein wzxE into the periplasmic space so that it can be incorporated into the outer membrane.

## References
PMID 1722555, PMID 1730666, PMID 11024259, PMID 1379743, PMID 9278503, PMID 16738553, PMID 11673418, PMID 8366065, PMID 16397293, PMID 7517391, PMID 9097040, PMID 12621029

Pathway: Secondary Metabolites: Enterobacterial Common Antigen Biosynthesis (SMP0457903)